Sporosarcina_sp_MAG_01_testmultiplegenomes (TheMEMOLab/SalmonMicrobialGenomeAtlas_SMGA): Synthesis and degradation of ketone bodies
Organism: an organism or community that the file does not name
3 reactions and 8 genes.
The model file names no subsystems; reactions are grouped by the subsystem or pathway that their identifiers have in BiGG, VMH, KEGG or MetaCyc, so a group may be only a fragment of its pathway.

1. S 3 hydroxy 3 methylglutaryl CoA acetoacetate lyase acetyl CoA forming, EC 4.1.3.4
   Hydroxymethylglutaryl CoA <=> Acetyl-CoA + Acetoacetate  (cytosol)
   Genes: Sporosarcina_sp._MAG_01__testmultiplegenomes.RAST.CDS.2298

2. succinyl CoA acetoacetate CoA transferase, EC 2.8.3.5
   Succinyl-CoA + Acetoacetate <=> Acetoacetyl-CoA + Succinate  (cytosol)
   Genes: (Sporosarcina_sp._MAG_01__testmultiplegenomes.RAST.CDS.2334 or Sporosarcina_sp._MAG_01__testmultiplegenomes.RAST.CDS.1304 or Sporosarcina_sp._MAG_01__testmultiplegenomes.RAST.CDS.2769) or (Sporosarcina_sp._MAG_01__testmultiplegenomes.RAST.CDS.1305 or Sporosarcina_sp._MAG_01__testmultiplegenomes.RAST.CDS.2335) or Sporosarcina_sp._MAG_01__testmultiplegenomes.RAST.CDS.2768

3. 3 Hydroxybutanoate NAD plus oxidoreductase, EC 1.1.1.30
   Nicotinamide adenine dinucleotide + (R)-3-Hydroxybutanoate <=> H+ + Nicotinamide adenine dinucleotide - reduced + Acetoacetate  (cytosol)
   Genes: Sporosarcina_sp._MAG_01__testmultiplegenomes.RAST.CDS.1303